Path2Models BMID000000141619: Arachidonic acid metabolism
Organism: Amycolicicoccus subflavus (strain DSM 45089 / DQS3-9A1)
2 reactions and 1 gene.
The model assigns no subsystems; reactions are grouped by the KEGG pathway of their KEGG reaction, so a group may be only a fragment of its pathway. Arrows are two-way because the pipeline did not curate directions.

- 15(S)-HPETE(1-) + 2 glutathione <=> glutathione disulfide(2-) + H2O + 15(S)-HETE(1-) in the intracellular. Glutathione: 15-HPETE oxidoreductase (EC 1.11.1.9), encoded by AS9A_0679. KEGG R07035.
- 2 glutathione + 5(S)-HPTE <=> glutathione disulfide(2-) + H2O + 5-hydroxy-6E,8Z,11Z,14Z-icosatetraenoate in the intracellular. Glutathione: 5-HPETE oxidoreductase (EC 1.11.1.9), encoded by AS9A_0679. KEGG R07034.